One subsystem of Path2Models BMID000000140593, a genome-scale metabolic model of Pusillimonas sp. (strain T7-7): 2 reactions and 4 genes.
The model assigns no subsystems; reactions are grouped by the KEGG pathway of their KEGG reaction, so a group may be only a fragment of its pathway. Arrows are two-way because the pipeline did not curate directions.

reaction | equation | compartment | EC | gene rule | PMID
L-tyrosine:2-oxoglutarate aminotransferase | 2-oxoglutarate + L-tyrosine zwitterion <=> 3-(4-hydroxyphenyl)pyruvate + L-glutamate | intracellular | 2.6.1.1, 2.6.1.5, 2.6.1.57, 2.6.1.9 | PT7_1396 or PT7_1489 or PT7_0737 | -
Prephenate:NAD+ oxidoreductase(decarboxylating) | prephenate + NAD(+) <=> NADH(2-) + CO(2) + 3-(4-hydroxyphenyl)pyruvate | intracellular | 1.3.1.12, 1.3.1.43, 1.3.1.52 | PT7_1488 | -

Genes: PT7_1396, PT7_1489, PT7_0737, PT7_1488

Subsystem: Novobiocin biosynthesis